Organism: Homo sapiens
Category: Metabolic

Description
A triglyceride (TG, triacylglycerol, TAG, or triacylglyceride) is an ester derived from glycerol and three fatty acids. Triglycerides are the main constituents of body fat in humans and other animals, as well as vegetable fat. They are also present in the blood to enable the bidirectional transference of adipose fat and blood glucose from the liver, and are a major component of human skin oils. (Wikipedia) De novo biosynthesis of triglycerides is also known as the phosphatidic acid pathway, and it is mainly associated with the liver and adipose tissue. All membrane-localized enzymes are coloured dark green in the image. First, dihydroxyacetone phosphate (or glycerone phosphate) from glycolysis is used by the cytosolic enzyme glycerol-3-phosphate dehydrogenase [NAD(+)] to synthesize sn-glycerol 3-phosphate. Second, the mitochondrial outer membrane enzyme glycerol-3-phosphate acyltransferase esterifies an acyl-group to the sn-1 position of sn-glycerol 3-phosphate to form 1-acyl-sn-glycerol 3-phosphate (lysophosphatidic acid or LPA). The next three steps are localized to the endoplasmic reticulum membrane. The enzyme 1-acyl-sn-glycerol-3-phosphate acyltransferase converts LPA into phosphatidic acid (1,2-diacyl-sn-glycerol 3-phosphate) by esterifying an acyl-group to the sn-2 position of the glycerol backbone. Next, magnesium-dependent phosphatidate phosphatase catalyzes the conversion of phosphatidic acid into diacylglycerol. Last, the enzyme diacylglycerol O-acyltransferase synthesizes triacylglycerol from diacylglycerol and a fatty acyl-CoA.

Steps
1. NADH + Dihydroxyacetone phosphate + Hydrogen Ion => NAD + Glycerol 3-phosphate; catalysed by Glycerol-3-phosphate dehydrogenase [NAD(+)], cytoplasmic (GPD1)
2. Isodocosanoyl-CoA + Glycerol 3-phosphate => Coenzyme A + LPA(i-22:0/0:0); catalysed by Glycerol-3-phosphate acyltransferase 1, mitochondrial (GPAM)
3. Nonadecanoyl-CoA + LPA(i-22:0/0:0) => Coenzyme A + PA(i-22:0/19:0); catalysed by 1-acyl-sn-glycerol-3-phosphate acyltransferase alpha (AGPAT1)
4. Water + PA(i-22:0/19:0) => DG(i-22:0/19:0/0:0) + Phosphate; catalysed by Phosphatidate phosphatase LPIN1 (LPIN1)
5. DG(i-22:0/19:0/0:0) + Isononadecanoyl-CoA => Coenzyme A + TG(i-22:0/19:0/i-19:0); catalysed by Diacylglycerol O-acyltransferase 1 (DGAT1)

Linked pathways
Glycolysis via Dihydroxyacetone phosphate

Proteins
Glycerol-3-phosphate acyltransferase 1, mitochondrial (GPAM, Q9HCL2); Glycerol-3-phosphate dehydrogenase [NAD(+)], cytoplasmic (GPD1, P21695); 1-acyl-sn-glycerol-3-phosphate acyltransferase alpha (AGPAT1, Q99943); Diacylglycerol O-acyltransferase 1 (DGAT1, O75907); Phosphatidate phosphatase LPIN1 (LPIN1, Q14693)

Metabolites
Coenzyme A; DG(i-22:0/19:0/0:0); Dihydroxyacetone phosphate; Glycerol 3-phosphate; Hydrogen Ion; Isodocosanoyl-CoA; Isononadecanoyl-CoA; LPA(i-22:0/0:0); NAD; NADH; Nonadecanoyl-CoA; PA(i-22:0/19:0); Phosphate; TG(i-22:0/19:0/i-19:0); Water

References
PMID 18238778, PMID 21873652, PMID 16214399, PMID 8944226, PMID 24549054, PMID 7772607, PMID 14702039, PMID 17974005

Pathway: De Novo Triacylglycerol Biosynthesis TG(i-22:0/19:0/i-19:0) (SMP0041836, PW042740)